bin_038 (David-Lee86/min-com-choc), a genome-scale metabolic model of an organism or community that the file does not name: subsystems with one or two reactions

trehalose degradation VI (periplasmic)
1. alpha,alpha-trehalase
   α,α-trehalose + H2O → β-D-glucopyranose + α-D-glucopyranose  (cytosol)
   Genes: (bin_038_contig6_1645137_1648169_-) or (bin_038_contig2_258500_260227_-)
2. alpha-D-Glucose 1-epimerase
   α-D-glucopyranose ⇌ β-D-glucopyranose  (cytosol)
   Genes: (bin_038_contig6_1590190_1591083_-) or (bin_038_contig6_1591100_1591372_-)

trehalose biosynthesis I
1. UDPglucose:D-glucose-6-phosphate 1-alpha-D-glucosyltransferase
   UDP-α-D-glucose + D-glucopyranose 6-phosphate → α,α-trehalose 6-phosphate + UDP + H+  (cytosol)
   Genes: (bin_038_contig6_1218291_1219829_-) or (bin_038_contig2_307536_308975_+) or (bin_038_contig11_74638_76068_+)
2. Trehalose-6-phosphate phosphohydrolase
   α,α-trehalose 6-phosphate + H2O → α,α-trehalose + phosphate  (cytosol)
   Genes: (bin_038_contig11_73858_74292_+) or (bin_038_contig2_306883_307539_+) or (bin_038_contig11_74189_74428_+)

pyridoxal 5'-phosphate biosynthesis II
1. D-ribose 5-phosphate,D-glyceraldehyde 3-phosphate pyridoxal 5'-phosphate-lyase
   aldehydo-D-ribose 5-phosphate + D-glyceraldehyde 3-phosphate + L-glutamine → pyridoxal 5'-phosphate + L-glutamate + phosphate + 3 H2O + H+  (cytosol)
   Genes: (bin_038_contig44_107959_108516_-) or (bin_038_contig44_108577_109413_-)

spermidine biosynthesis I
1. S-Adenosyl-L-methionine carboxy-lyase
   S-adenosyl-L-methionine + H+ → CO2 + S-adenosyl 3-(methylsulfanyl)propylamine  (cytosol)
2. S-Adenosylmethioninamine:putrescine 3-aminopropyltransferase
   putrescine + S-adenosyl 3-(methylsulfanyl)propylamine → H+ + spermidine + S-methyl-5'-thioadenosine  (cytosol)
   Genes: (bin_038_contig6_302623_302874_-) or (bin_038_contig6_302936_303550_-)

tetrahydrofolate salvage from 5,10-methenyltetrahydrofolate
1. 5,10-Methenyltetrahydrofolate 5-hydrolase(decyclizing)
   a 5,10-methenyltetrahydrofolate + H2O ⇌ an N10-formyltetrahydrofolate + H+  (cytosol)
2. 10-Formyltetrahydrofolate:5'-phosphoribosylglycinamide
   an N10-formyltetrahydrofolate + N1-(5-phospho-β-D-ribosyl)glycinamide → a tetrahydrofolate + N2-formyl-N1-(5-phospho-β-D-ribosyl)glycinamide + H+  (cytosol)
   Genes: (bin_038_contig25_87219_87656_+) or (bin_038_contig11_98362_98844_-) or (bin_038_contig11_97661_98245_-) or (bin_038_contig41_214716_215294_-)

4-aminobutanoate degradation I
1. 4-Aminobutanoate:2-oxoglutarate aminotransferase
   4-aminobutanoate + 2-oxoglutarate → succinate semialdehyde + L-glutamate  (cytosol)
2. Succinate-semialdehyde:NAD+ oxidoreductase
   succinate semialdehyde + H2O + NAD+ → succinate + NADH + 2 H+  (cytosol)

L-asparagine degradation I
1. L-Asparagine amidohydrolase
   L-asparagine + H2O → L-aspartate + ammonium  (cytosol)
   Genes: (bin_038_contig11_148319_149116_-) or (bin_038_contig41_229696_230670_-) or (bin_038_contig11_149058_149285_-)

polyphosphate metabolism
1. Polyphosphate phosphohydrolase
   long chain polyphosphate + H2O → long chain polyphosphate + phosphate  (cytosol)
   Genes: (bin_038_contig25_90560_91372_+) or (bin_038_contig25_89883_90428_+) or (bin_038_contig24_5614_6375_-)
2. ATP:polyphosphate phosphotransferase
   ATP + long chain polyphosphate ⇌ ADP + long chain polyphosphate  (cytosol)
   Genes: (bin_038_contig25_88121_89653_+) or (bin_038_contig25_89680_89877_+) or (bin_038_contig25_87819_88073_+)

L-threonine biosynthesis
1. ATP:L-homoserine O-phosphotransferase
   L-homoserine + ATP → H+ + O-phospho-L-homoserine + ADP  (cytosol)
2. O-Phospho-L-homoserine phospho-lyase (adding water)
   O-phospho-L-homoserine + H2O → phosphate + L-threonine  (cytosol)
   Genes: bin_038_contig41_244628_246121_+

glycerol degradation V
1. Glycerol:NAD+ oxidoreductase
   glycerol + NAD+ → H+ + dihydroxyacetone + NADH  (cytosol)
   Genes: (bin_038_contig11_11642_11830_+) or (bin_038_contig11_11850_12032_+)
2. Phosphoenolpyruvate:glycerone phosphotransferase
   phosphoenolpyruvate + dihydroxyacetone → pyruvate + glycerone phosphate  (cytosol)

glycerophosphodiester degradation
1. GLYCPDIESTER-RXN
   a glycerophosphodiester + H2O → an alcohol + sn-glycerol 3-phosphate + H+  (cytosol)
   Genes: (bin_038_contig6_1838366_1838512_+) or (bin_038_contig41_95065_96723_+) or (bin_038_contig6_1289033_1289896_+) or (bin_038_contig6_1837032_1837397_+) or (bin_038_contig6_1837408_1838061_+)
2. DL-glycerol 3-phosphate oxidase (misleading)
   an electron-transfer quinone + sn-glycerol 3-phosphate → an electron-transfer quinol + glycerone phosphate  (cytosol)

4-aminobenzoate biosynthesis
1. chorismate:L-glutamine aminotransferase
   chorismate + L-glutamine → 4-amino-4-deoxychorismate + L-glutamate  (cytosol)
   Genes: (bin_038_contig11_120369_120845_-) or (bin_038_contig11_121218_121811_-)
2. 4-amino-4-deoxychorismate pyruvate-lyase
   4-amino-4-deoxychorismate → H+ + 4-aminobenzoate + pyruvate  (cytosol)
   Genes: (bin_038_contig2_200095_200370_+) or (bin_038_contig2_200297_200908_+) or (bin_038_contig16_86423_87337_+)

L-glutamine degradation I
1. L-Glutamine amidohydrolase
   L-glutamine + H2O → L-glutamate + ammonia + H+  (cytosol)

trans, trans-farnesyl diphosphate biosynthesis
1. prenyltransferase
   prenyl diphosphate + 3-methylbut-3-en-1-yl diphosphate → geranyl diphosphate + diphosphate  (cytosol)
   Genes: (bin_038_contig6_1829621_1831135_+) or (bin_038_contig6_2207468_2207629_+) or (bin_038_contig6_2206111_2207451_+)
2. Geranyl-diphosphate:isopentenyl-diphosphate geranyltrans-transferase
   geranyl diphosphate + 3-methylbut-3-en-1-yl diphosphate → (2E,6E)-farnesyl diphosphate + diphosphate  (cytosol)
   Genes: bin_038_contig6_1829621_1831135_+

thioredoxin pathway
1. NADP-thioredoxin reductase
   an oxidized thioredoxin + NADPH + H+ → a reduced thioredoxin + NADP+  (cytosol)
   Genes: (bin_038_contig6_400826_400969_-) or (bin_038_contig6_400995_402074_-) or (bin_038_contig41_138251_138571_-) or (bin_038_contig44_139572_140513_-) or (bin_038_contig2_5331_6104_-)
2. THIOREDOXIN-RXN
   a reduced thioredoxin + an oxidized electron carrier → an oxidized thioredoxin + a reduced two electron carrier  (cytosol)

geranyl diphosphate biosynthesis
1. prenyltransferase
   prenyl diphosphate + 3-methylbut-3-en-1-yl diphosphate → geranyl diphosphate + diphosphate  (cytosol)
   Genes: (bin_038_contig6_1829621_1831135_+) or (bin_038_contig6_2207468_2207629_+) or (bin_038_contig6_2206111_2207451_+)

L-homocysteine biosynthesis
1. Acetyl-CoA:L-homoserine O-acetyltransferase
   L-homoserine + acetyl-CoA → O-acetyl-L-homoserine + CoA  (cytosol)
   Genes: (bin_038_contig6_421891_422676_-) or (bin_038_contig6_421700_421870_-)
2. O-Acetyl-L-homoserine acetate-lyase (adding methanethiol)
   O-acetyl-L-homoserine + hydrogen sulfide → H+ + L-homocysteine + acetate  (cytosol)
   Genes: (bin_038_contig41_59036_60322_-) or (bin_038_contig44_244560_245159_-) or (bin_038_contig44_245044_245841_-)

adenine and adenosine salvage II
1. Adenosine ribohydrolase
   H2O + adenosine → D-ribofuranose + adenine  (cytosol)
2. AMP:pyrophosphate phosphoribosyltransferase
   adenine + 5-phospho-α-D-ribose 1-diphosphate → AMP + diphosphate  (cytosol)
   Genes: bin_038_contig44_69520_70056_-

guanosine deoxyribonucleotides de novo biosynthesis I
1. GDPREDUCT-RXN
   GDP + a reduced thioredoxin → dGDP + an oxidized thioredoxin + H2O  (cytosol)
   Genes: (bin_038_contig43_50309_51016_+) or (bin_038_contig6_2354343_2356145_+) or (bin_038_contig43_52430_53758_+) or (bin_038_contig43_51109_51435_+) or (bin_038_contig6_2356150_2356965_+) or (bin_038_contig43_49521_50312_+)
2. nucleoside diphosphate kinase
   ATP + dGDP → ADP + dGTP  (cytosol)
   Genes: (bin_038_contig6_2354343_2356145_+) or (bin_038_contig6_2356150_2356965_+)

adenosine deoxyribonucleotides de novo biosynthesis
1. ADP reductase
   ADP + a reduced thioredoxin → dADP + an oxidized thioredoxin + H2O  (cytosol)
   Genes: (bin_038_contig43_50309_51016_+) or (bin_038_contig6_2354343_2356145_+) or (bin_038_contig43_52430_53758_+) or (bin_038_contig43_51109_51435_+) or (bin_038_contig6_2356150_2356965_+) or (bin_038_contig43_49521_50312_+)
2. nucleoside diphosphate kinase
   ATP + dADP → ADP + dATP  (cytosol)
   Genes: (bin_038_contig6_2354343_2356145_+) or (bin_038_contig6_2356150_2356965_+)

CMP phosphorylation
1. ATP:CMP phosphotransferase
   ATP + CMP ⇌ ADP + CDP  (cytosol)
   Genes: (bin_038_contig6_1919897_1920319_-) or (bin_038_contig6_1920350_1920826_-) or (bin_038_contig2_25440_26120_+)
2. nucleoside diphosphate kinase
   ATP + CDP → ADP + CTP  (cytosol)
   Genes: (bin_038_contig6_2354343_2356145_+) or (bin_038_contig6_2356150_2356965_+)

assimilatory sulfate reduction I
1. 1.8.4.8-RXN
   3'-phosphoadenylyl-sulfate + a reduced thioredoxin → adenosine 3',5'-bisphosphate + sulfite + an oxidized thioredoxin + 2 H+  (cytosol)
   Genes: bin_038_contig24_14012_14743_-
2. hydrogen-sulfide:NADP+ oxidoreductase
   sulfite + 3 NADPH + 5 H+ → hydrogen sulfide + 3 NADP+ + 3 H2O  (cytosol)
   Genes: (bin_038_contig24_16567_17823_-) or (bin_038_contig24_17841_18278_-) or (bin_038_contig24_14755_16299_-)

glutathione degradation (DUG pathway-yeast)
1. glutathione hydralase (periplasmic)
   glutathione + H2O → L-cysteinylglycine + L-glutamate  (cytosol)
   Genes: bin_038_contig6_581796_583625_-
2. membrane alanyl aminopeptidase
   L-cysteinylglycine + H2O → L-cysteine + glycine  (cytosol)

sulfate activation for sulfonation
1. ATP:sulfate adenylyltransferase
   H+ + sulfate + ATP → adenosine 5'-phosphosulfate + diphosphate  (cytosol)
   Genes: (bin_038_contig24_11508_12203_-) or (bin_038_contig24_10135_10296_-) or (bin_038_contig24_10460_11497_-) or (bin_038_contig24_12205_12417_-)
2. ATP:adenylylsulfate 3'-phosphotransferase
   adenosine 5'-phosphosulfate + ATP → H+ + 3'-phosphoadenylyl-sulfate + ADP  (cytosol)
   Genes: bin_038_contig24_9457_10062_-

palmitoleate biosynthesis IV (fungi and animals)
1. RXN-10664
   palmitoyl-CoA + 2 a ferrocytochrome b5 + dioxygen + 2 H+ → palmitoleoyl-CoA + 2 a ferricytochrome b5 + 2 H2O  (cytosol)
   Genes: bin_038_contig6_1594399_1595850_-
2. RXN-10662
   palmitoleoyl-CoA + H2O → H+ + palmitoleate + CoA  (cytosol)

oleate biosynthesis II (animals and fungi)
1. Acyl-CoA desaturase
   stearoyl-CoA + 2 a ferrocytochrome b5 + dioxygen + 2 H+ → oleoyl-CoA + 2 a ferricytochrome b5 + 2 H2O  (cytosol)
   Genes: bin_038_contig6_1594399_1595850_-
2. acyl-coa thiolase (c18:1(c9))
   oleoyl-CoA + H2O → H+ + oleate + CoA  (cytosol)

salicylate degradation I
1. salicylate,NADH:oxygen oxidoreductase (1-hydroxylating,
   2 H+ + salicylate + dioxygen + NADH → catechol + CO2 + H2O + NAD+  (cytosol)
   Genes: (bin_038_contig6_2210747_2211085_+) or (bin_038_contig6_1551750_1552868_-) or (bin_038_contig6_2211061_2212074_+)

lipoate biosynthesis and incorporation II
1. RXN0-5098
   a [lipoyl-carrier protein]-L-lysine + octanoate + ATP → a [lipoyl-carrier protein] N6-octanoyl-L-lysine + AMP + diphosphate + H+  (cytosol)
   Genes: (bin_038_contig41_143867_144880_-) or (bin_038_contig41_225940_226950_-)
2. LS
   2 S-adenosyl-L-methionine + a [lipoyl-carrier protein] N6-octanoyl-L-lysine + an [Fe-S] cluster scaffold protein carrying a [4Fe-4S]+2 cluster + 6 H+ + 2 a reduced ferredoxin [iron-sulfur] cluster → a [lipoyl-carrier protein]-N6-[(R)-dihydrolipoyl]-L-lysine + 2 5'-deoxyadenosine + 2 L-methionine + an [Fe-S] cluster scaffold protein + 2 S2- + 4 Fe2+ + 2 an oxidized ferredoxin [iron-sulfur] cluster  (cytosol)

indole-3-acetate biosynthesis V (bacteria and fungi)
1. 3-Indoleacetonitrile aminohydrolase
   (indol-3-yl)acetonitrile + 2 H2O → (indol-3-yl)acetate + ammonium  (cytosol)
   Genes: bin_038_contig6_989890_991023_-

trehalose biosynthesis II
1. RXN-761
   ADP-α-D-glucose + D-glucopyranose 6-phosphate → α,α-trehalose 6-phosphate + ADP + H+  (cytosol)
   Genes: (bin_038_contig6_1218291_1219829_-) or (bin_038_contig2_307536_308975_+) or (bin_038_contig11_74638_76068_+)
2. Trehalose-6-phosphate phosphohydrolase
   α,α-trehalose 6-phosphate + H2O → α,α-trehalose + phosphate  (cytosol)
   Genes: (bin_038_contig11_73858_74292_+) or (bin_038_contig2_306883_307539_+) or (bin_038_contig11_74189_74428_+)

beta-alanine biosynthesis IV
1. poylamine oxidase
   spermine + dioxygen + H2O → spermidine + 3-aminopropanal + hydrogen peroxide  (cytosol)
   Genes: (bin_038_contig6_465923_467113_-) or (bin_038_contig6_467132_469276_-)
2. beta-Aminopropion aldehyde:NAD+ oxidoreductase
   3-aminopropanal + NAD(P)+ + H2O → β-alanine + NAD(P)H + 2 H+  (cytosol)

trehalose degradation II (cytosolic)
1. alpha,alpha-trehalase
   α,α-trehalose + H2O → β-D-glucopyranose + α-D-glucopyranose  (cytosol)
   Genes: (bin_038_contig6_1645137_1648169_-) or (bin_038_contig2_258500_260227_-)
2. ATP:D-glucose 6-phosphotransferase
   D-glucopyranose + ATP → D-glucopyranose 6-phosphate + ADP + H+  (cytosol)
   Genes: (bin_038_contig25_17769_18221_-) or (bin_038_contig6_173605_173892_-) or (bin_038_contig25_18218_18730_-) or (bin_038_contig6_174049_174471_-) or (bin_038_contig6_173006_173605_-)

4-hydroxyphenylpyruvate biosynthesis
1. L-Tyrosine:2-oxoglutarate aminotransferase
   L-tyrosine + 2-oxoglutarate ⇌ 3-(4-hydroxyphenyl)pyruvate + L-glutamate  (cytosol)
   Genes: (bin_038_contig6_613309_613554_+) or (bin_038_contig2_48408_49598_-) or (bin_038_contig6_613579_614634_+) or (bin_038_contig16_48457_48897_-) or (bin_038_contig6_1434738_1436012_-) or (bin_038_contig6_1436035_1436298_-) or (bin_038_contig2_335001_336227_+)

L-aspartate biosynthesis
1. L-Aspartate:2-oxoglutarate aminotransferase
   L-aspartate + 2-oxoglutarate ⇌ oxaloacetate + L-glutamate  (cytosol)
   Genes: (bin_038_contig6_613309_613554_+) or (bin_038_contig2_48408_49598_-) or (bin_038_contig6_613579_614634_+) or (bin_038_contig16_48457_48897_-) or (bin_038_contig2_335001_336227_+)

L-aspartate degradation I
1. L-Aspartate:2-oxoglutarate aminotransferase
   L-aspartate + 2-oxoglutarate ⇌ oxaloacetate + L-glutamate  (cytosol)
   Genes: (bin_038_contig6_613309_613554_+) or (bin_038_contig2_48408_49598_-) or (bin_038_contig6_613579_614634_+) or (bin_038_contig16_48457_48897_-) or (bin_038_contig2_335001_336227_+)

UDP-alpha-D-glucose biosynthesis I
1. alpha-D-Glucose 1-phosphate 1,6-phosphomutase
   α-D-glucopyranose 1-phosphate ⇌ D-glucopyranose 6-phosphate  (cytosol)
   Genes: (bin_038_contig16_46839_47375_-) or (bin_038_contig16_46129_46830_-) or (bin_038_contig44_134400_135272_-) or (bin_038_contig44_135432_136103_-) or (bin_038_contig16_47677_47811_-)
2. UTP:alpha-D-glucose-1-phosphate uridylyltransferase
   α-D-glucopyranose 1-phosphate + UTP + H+ ⇌ UDP-α-D-glucose + diphosphate  (cytosol)
   Genes: bin_038_contig44_140619_141494_-

phosphate acquisition
1. acid phosphatase
   H2O + a phosphate monoester → an alcohol + phosphate  (cytosol)
   Genes: bin_038_contig6_2188812_2189072_+

L-glutamate degradation IX (via 4-aminobutanoate)
1. L-Glutamate 1-carboxy-lyase
   H+ + L-glutamate → CO2 + 4-aminobutanoate  (cytosol)
   Genes: (bin_038_contig6_1170063_1170530_-) or (bin_038_contig6_1170573_1171133_-) or (bin_038_contig6_1171253_1171789_-)

fructose 2,6-bisphosphate biosynthesis
1. ATP:D-fructose-6-phosphate 2-phosphotransferase
   β-D-fructofuranose 6-phosphate + ATP → H+ + β-D-fructose 2,6-bisphosphate + ADP  (cytosol)
   Genes: (bin_038_contig6_2149054_2149368_-) or (bin_038_contig6_2149427_2150569_-)
2. 3.1.3.46-RXN
   H2O + β-D-fructose 2,6-bisphosphate → phosphate + β-D-fructofuranose 6-phosphate  (cytosol)
   Genes: (bin_038_contig6_2149054_2149368_-) or (bin_038_contig6_2149427_2150569_-)

cytochrome c biogenesis (system III type)
1. cytochrome c heme-lyase
   protoheme + an apo-[c-type cytochrome] with reduced L-cysteine residues → a c-type cytochrome  (cytosol)
   Genes: bin_038_contig6_2141515_2142402_-

superoxide radicals degradation
1. superoxide dismutase
   2 superoxide + 2 H+ → hydrogen peroxide + dioxygen  (cytosol)
   Genes: bin_038_contig6_2115518_2115952_+
2. hydrogen-peroxide:hydrogen-peroxide oxidoreductase
   2 hydrogen peroxide → 2 H2O + dioxygen  (cytosol)
   Genes: bin_038_contig2_286158_287201_+

guanine and guanosine salvage
1. guanosine:orthophosphate ribosyltransferase
   guanosine + phosphate ⇌ guanine + α-D-ribose-1-phosphate  (cytosol)
2. GMP:pyrophosphate phosphoribosyltransferase
   guanine + 5-phospho-α-D-ribose 1-diphosphate → GMP + diphosphate  (cytosol)
   Genes: bin_038_contig6_2056103_2056666_+

xanthine and xanthosine salvage
1. Xanthosine:orthophosphate ribosyltransferase
   xanthosine + phosphate ⇌ xanthine + α-D-ribose-1-phosphate  (cytosol)
2. xanthine phosphoribosyltransferase
   xanthine + 5-phospho-α-D-ribose 1-diphosphate → XMP + diphosphate  (cytosol)
   Genes: (bin_038_contig45_89040_89690_-) or (bin_038_contig6_2056103_2056666_+)

pyruvate fermentation to lactate
1. (S)-Lactate:NAD+ oxidoreductase
   (S)-lactate + NAD+ ⇌ pyruvate + NADH + H+  (cytosol)
   Genes: bin_038_contig45_97116_98024_+

guanine and guanosine salvage II
1. guanosine hydrolase
   guanosine + H2O → D-ribofuranose + guanine  (cytosol)
   Genes: (bin_038_contig6_1790320_1790697_-) or (bin_038_contig6_1789618_1790235_-) or (bin_038_contig41_103431_104396_+)
2. GMP:pyrophosphate phosphoribosyltransferase
   guanine + 5-phospho-α-D-ribose 1-diphosphate → GMP + diphosphate  (cytosol)
   Genes: bin_038_contig6_2056103_2056666_+

allantoin degradation to glyoxylate I
1. (-)-Ureidoglycolate urea-lyase
   (S)-ureidoglycolate → urea + glyoxylate  (cytosol)
   Genes: (bin_038_contig6_494236_496152_+) or (bin_038_contig6_496723_497706_+)

adenine and adenosine salvage VI
1. ATP:adenosine 5'-phosphotransferase
   adenosine + ATP → H+ + AMP + ADP  (cytosol)
   Genes: bin_038_contig6_998657_998872_-

myo-inositol biosynthesis
1. 1D-myo-inositol-3-phosphate lyase (isomerizing)
   D-glucopyranose 6-phosphate → 1D-myo-inositol 3-monophosphate  (cytosol)
2. 1D-myo-Inositol 3-phosphate phosphahydrolase
   1D-myo-inositol 3-monophosphate + H2O → myo-inositol + phosphate  (cytosol)
   Genes: (bin_038_contig6_2026965_2027186_+) or (bin_038_contig6_2026168_2026920_+)

lipoate salvage I
1. ATP:lipoate adenylyltransferase
   H+ + (R)-lipoate + ATP → [(R)-lipoyl]adenylate + diphosphate  (cytosol)
2. ATP:lipoate adenylyltransferase
   [(R)-lipoyl]adenylate + a [lipoyl-carrier protein]-L-lysine → a [lipoyl-carrier protein]-N6-[(R)-lipoyl]-L-lysine + AMP + 2 H+  (cytosol)

L-glutamine biosynthesis I
1. L-Glutamate:ammonia ligase (ADP-forming)
   ammonium + L-glutamate + ATP → H+ + L-glutamine + ADP + phosphate  (cytosol)
   Genes: bin_038_contig45_30655_31932_-

L-methionine biosynthesis III
1. 5-methyltetrahydropteroyltri-L-glutamate:L-homocysteine S-methyltransferase
   5-methyltetrahydropteroyl tri-L-glutamate + L-homocysteine → tetrahydropteroyl tri-L-glutamate + L-methionine  (cytosol)
   Genes: (bin_038_contig44_239655_241247_-) or (bin_038_contig44_241389_241934_-)
2. methionine synthase
   L-homocysteine + a 5-methyltetrahydrofolate → L-methionine + a tetrahydrofolate  (cytosol)
   Genes: (bin_038_contig44_239655_241247_-) or (bin_038_contig44_241389_241934_-)

pyrimidine ribonucleosides salvage III
1. Cytidine ribohydrolase
   cytidine + H2O → D-ribofuranose + cytosine  (cytosol)
   Genes: (bin_038_contig6_1790320_1790697_-) or (bin_038_contig6_1789618_1790235_-)
2. cytosine deaminase
   cytosine + H2O + H+ → uracil + ammonium  (cytosol)
   Genes: (bin_038_contig16_235243_235692_+) or (bin_038_contig16_234670_234867_+)

pyrimidine nucleobases salvage II
1. cytosine deaminase
   cytosine + H2O + H+ → uracil + ammonium  (cytosol)
   Genes: (bin_038_contig16_235243_235692_+) or (bin_038_contig16_234670_234867_+)

thiamine salvage III
1. ATP:thiamin pyrophosphotransferase
   thiamine + ATP → H+ + thiamine diphosphate + AMP  (cytosol)
   Genes: bin_038_contig44_95262_95909_-

geranylgeranyl diphosphate biosynthesis
1. farnesyltranstransferase
   (2E,6E)-farnesyl diphosphate + 3-methylbut-3-en-1-yl diphosphate → geranylgeranyl diphosphate + diphosphate  (cytosol)
   Genes: (bin_038_contig6_1829621_1831135_+) or (bin_038_contig6_2207468_2207629_+) or (bin_038_contig6_2206111_2207451_+)

melibiose degradation
1. alpha-D-Glucoside glucohydrolase
   melibiose + H2O → Galactose + D-glucopyranose  (cytosol)
   Genes: (bin_038_contig6_1822024_1822704_-) or (bin_038_contig6_1821370_1822008_-)

(S,S)-butanediol degradation
1. (S,S)-Butane-2,3-diol:NAD+ oxidoreductase
   (S,S)-2,3-butanediol + NAD+ → (S)-acetoin + NADH + H+  (cytosol)
   Genes: bin_038_contig2_330479_331276_+

UDP-alpha-D-glucuronate biosynthesis (from UDP-glucose)
1. UDPglucose:NAD+ oxidoreductase
   UDP-α-D-glucose + H2O + 2 NAD+ → UDP-α-D-glucuronate + 2 NADH + 3 H+  (cytosol)
   Genes: bin_038_contig24_89800_90966_-

pyrimidine nucleobases salvage I
1. UMP:pyrophosphate phosphoribosyltransferase
   5-phospho-α-D-ribose 1-diphosphate + uracil → diphosphate + UMP  (cytosol)
   Genes: (bin_038_contig41_200564_200953_-) or (bin_038_contig25_85100_85726_-) or (bin_038_contig41_200962_201105_-) or (bin_038_contig44_10700_11437_-)

fluoroacetate degradation
1. rxn02050
   fluoroacetate + H2O → glycolate + fluoride + H+  (cytosol)
   Genes: bin_038_contig2_284977_285969_+

pyrimidine ribonucleosides salvage II
1. Cytidine aminohydrolase
   H+ + H2O + cytidine → uridine + ammonium  (cytosol)
2. Uridine ribohydrolase
   uridine + H2O → D-ribofuranose + uracil  (cytosol)
   Genes: (bin_038_contig6_1790320_1790697_-) or (bin_038_contig6_1789618_1790235_-)

allantoin degradation to ureidoglycolate I (urea producing)
1. allantoinase
   (S)-(+)-allantoin + H2O → H+ + allantoate  (cytosol)
   Genes: (bin_038_contig6_1743359_1743595_+) or (bin_038_contig41_198187_199479_-) or (bin_038_contig6_1742029_1743330_+)
2. Allantoate amidinohydrolase
   H2O + allantoate → (S)-ureidoglycolate + urea  (cytosol)
   Genes: (bin_038_contig6_494236_496152_+) or (bin_038_contig6_496723_497706_+)

UDP-alpha-D-xylose biosynthesis
1. UDP-glucuronate decarboxylase
   UDP-α-D-glucuronate + H+ → UDP-α-D-xylose + CO2  (cytosol)
   Genes: (bin_038_contig25_47561_48715_+) or (bin_038_contig25_46734_47531_+)

PWY-8274
1. (R)-Lactate:NAD+ oxidoreductase
   (R)-lactate + NAD+ ⇌ pyruvate + NADH + H+  (cytosol)
   Genes: bin_038_contig44_195504_196499_-

PRPP biosynthesis
1. ATP:D-ribose-5-phosphate pyrophosphotransferase
   D-ribose 5-phosphate + ATP → H+ + 5-phospho-α-D-ribose 1-diphosphate + AMP  (cytosol)
   Genes: bin_038_contig44_1879_2847_-

UDP-alpha-D-galactose biosynthesis
1. UDPglucose 4-epimerase
   UDP-α-D-glucose ⇌ UDP-α-D-galactose  (cytosol)
   Genes: (bin_038_contig6_1590190_1591083_-) or (bin_038_contig25_47561_48715_+) or (bin_038_contig6_1591100_1591372_-) or (bin_038_contig25_46734_47531_+)